Glycine, serine, alanine, and threonine metabolism in Bifidobacterium animalis subsp lactis BLC1
Subsystem of AGORA2 Bifidobacterium animalis subsp lactis BLC1, a genome-scale metabolic model of Bifidobacterium animalis subsp lactis BLC1, version 2.01. It holds 15 reactions and 19 genes.

1. aspartate kinase, irreversible
   L-aspartate + ATP → 4-Phospho-L-aspartate + ADP  (cytosol)
   Genes: 1075106.4.214.peg or 1075106.4.215.peg

2. aspartate-semialdehyde dehydrogenase, EC 1.2.1.11
   L-Aspartate 4-semialdehyde + Nicotinamide adenine dinucleotide phosphate + hydrogenphosphate ⇌ 4-Phospho-L-aspartate + proton + Nicotinamide adenine dinucleotide phosphate - reduced  (cytosol)
   Genes: 1075106.4.216_2.peg

3. choline dehydrogenase, EC 1.1.1.-, 1.1.1.1
   Choline + Nicotinamide adenine dinucleotide → betaine aldehyde + proton + Nicotinamide adenine dinucleotide - reduced  (cytosol)
   Genes: WP_014482678.1 or BLC1_RS00620 or BLC1_RS01885

4. glycine cleavage complex, EC 2.1.2.10
   S-Aminomethyldihydrolipoylprotein + 5,6,7,8-Tetrahydrofolate → Dihydrolipolprotein + 5,10-Methylenetetrahydrofolate + Ammonium  (cytosol)
   Genes: BLC1_RS06760 and unknown gene

5. glycine-cleavage complex, EC 1.8.1.4
   Dihydrolipolprotein + Nicotinamide adenine dinucleotide → proton + Lipoylprotein + Nicotinamide adenine dinucleotide - reduced  (cytosol)
   Genes: (WP_004218108.1 or BLC1_RS03465) or (BLC1_RS06760 and unknown genes and BLC1_RS06760)

6. homoserine dehydrogenase (NADH), EC 1.1.1.3
   L-homoserine + Nicotinamide adenine dinucleotide ⇌ L-Aspartate 4-semialdehyde + proton + Nicotinamide adenine dinucleotide - reduced  (cytosol)
   Genes: 1075106.4.1403.peg

7. homoserine dehydrogenase (NADPH), EC 1.1.1.3
   L-homoserine + Nicotinamide adenine dinucleotide phosphate ⇌ L-Aspartate 4-semialdehyde + proton + Nicotinamide adenine dinucleotide phosphate - reduced  (cytosol)
   Genes: 1075106.4.1403.peg

8. homoserine kinase, EC 2.7.1.39
   ATP + L-homoserine → ADP + proton + O-phosphonato-L-homoserine(2-)  (cytosol)
   Genes: 1075106.4.1402_6.peg

9. Threonine Synthase, EC 4.2.3.1
   Water + O-phosphonato-L-homoserine(2-) → hydrogenphosphate + L-threonine  (cytosol)
   Genes: 1075106.4.743.peg

10. Threonine aldolase
   L-threonine → Acetaldehyde + Glycine  (cytosol)
   Genes: 1075106.4.619.peg

11. L-Threonine Deaminase, EC 4.3.1.19
   L-threonine → 2-Oxobutanoate + Ammonium  (cytosol)
   Genes: 1075106.4.1566_2.peg

12. Phosphoserine Transaminase, EC 2.6.1.52
   3-phosphonatooxypyruvate(3-) + L-glutamate → 2-Oxoglutarate + O-Phospho-L-serine  (cytosol)
   Genes: 1075106.4.457_2.peg

13. Phosphoserine Phosphatase (L-Serine), EC 3.1.3.3
   Water + O-Phospho-L-serine → hydrogenphosphate + L-serine  (cytosol)
   Genes: 1075106.4.640_4.peg

14. L-Serine hydro-lyase (adding homocysteine)
   Hydrogen sulfide + L-serine → L-cysteine + Water  (cytosol)
   Genes: WP_004218807.1 or BLC1_RS02805

15. serine-pyruvate aminotransferase, EC 2.6.1.51
   Pyruvate + L-serine ⇌ L-alanine + 3-hydroxypyruvate  (cytosol)
   Genes: unknown gene and WP_012619622.1

Genes: 1075106.4.216_2.peg, 1075106.4.214.peg, 1075106.4.215.peg, WP_014482678.1, BLC1_RS00620, BLC1_RS01885, WP_004218807.1, BLC1_RS02805, BLC1_RS06760, WP_004218108.1, BLC1_RS03465, 1075106.4.1403.peg, 1075106.4.1402_6.peg, 1075106.4.457_2.peg, 1075106.4.640_4.peg, WP_012619622.1, 1075106.4.619.peg, 1075106.4.1566_2.peg, 1075106.4.743.peg